Valine, leucine, and isoleucine metabolism in Escherichia coli str. K-12 substr. MG1655
Subsystem of m9-EX_rib__D_e:8.33-EX_cytd_e:15.0Context_Model (extrevaro/e-merlin), a genome-scale metabolic model of Escherichia coli str. K-12 substr. MG1655. It holds 15 reactions and 15 genes.
The model file names no subsystems; reactions are grouped by the subsystem or pathway that their identifiers have in BiGG, VMH, KEGG or MetaCyc, so a group may be only a fragment of its pathway.

1. Dihydroxy-acid dehydratase (2,3-dihydroxy-3-methylbutanoate) (DHAD1), EC 4.2.1.9
   (R)-2,3-Dihydroxy-3-methylbutanoate → 3-Methyl-2-oxobutanoate + H2O  (cytosol)
   Genes: ilvD [b3771]

2. 2-isopropylmalate synthase (IPPS), EC 2.3.3.13
   Acetyl-CoA + 3-Methyl-2-oxobutanoate + H2O → 3-Carboxy-3-hydroxy-4-methylpentanoate + CoA + H+  (cytosol)
   Genes: leuA [b0074]

3. 2-isopropylmalate hydratase (IPPMIb), EC 4.2.1.33
   2-Isopropylmaleate + H2O ⇌ 3-Carboxy-3-hydroxy-4-methylpentanoate  (cytosol)
   Genes: leuD [b0071] and leuC [b0072]

4. Valine-pyruvate aminotransferase (VPAMTr), EC 2.6.1.66
   3-Methyl-2-oxobutanoate + L-Alanine ⇌ Pyruvate + L-Valine  (cytosol)
   Genes: avtA [b3572]

5. 2-aceto-2-hydroxybutanoate synthase (ACHBS), EC 2.2.1.6
   2-Oxobutanoate + H+ + Pyruvate → (S)-2-Aceto-2-hydroxybutanoate + CO2  (cytosol)
   Genes: (ilvI [b0077] and ilvH [b0078]) or (ilvN [b3670] and ilvB [b3671])

6. Ketol-acid reductoisomerase (2-Acetolactate) (KARA2), EC 1.1.1.86
   (S)-2-Aceto-2-hydroxybutanoate + H+ + NADPH ⇌ (R)-2,3-Dihydroxy-3-methylpentanoate + NADP+  (cytosol)
   Genes: ilvC [b3774]

7. Dihydroxy-acid dehydratase (2,3-dihydroxy-3-methylpentanoate) (DHAD2), EC 4.2.1.9
   (R)-2,3-Dihydroxy-3-methylpentanoate → (S)-3-Methyl-2-oxopentanoate + H2O  (cytosol)
   Genes: ilvD [b3771]

8. Isoleucine transaminase (ILETA), EC 2.6.1.42
   2-Oxoglutarate + L-Isoleucine ⇌ (S)-3-Methyl-2-oxopentanoate + L-Glutamate  (cytosol)
   Genes: ilvE [b3770]

9. Leucine transaminase (irreversible) (LEUTAi), EC 2.6.1.42, 2.6.1.6, 2.6.1.67
   4-Methyl-2-oxopentanoate + L-Glutamate → 2-Oxoglutarate + L-Leucine  (cytosol)
   Genes: ilvE [b3770] or tyrB [b4054]

10. Acetolactate synthase (ACLS), EC 2.2.1.6
   H+ + 2 Pyruvate → (S)-2-Acetolactate + CO2  (cytosol)
   Genes: (ilvI [b0077] and ilvH [b0078]) or (ilvN [b3670] and ilvB [b3671])

11. Ketol-acid reductoisomerase (2,3-dihydroxy-3-methylbutanoate) (KARA1), EC 1.1.1.383, 1.1.1.86
   (R)-2,3-Dihydroxy-3-methylbutanoate + NADP+ ⇌ (S)-2-Acetolactate + H+ + NADPH  (cytosol)
   Genes: ilvC [b3774]

12. 3-isopropylmalate dehydrogenase (IPMD), EC 1.1.1.85
   3-Carboxy-2-hydroxy-4-methylpentanoate + NAD+ → 3-Carboxy-4-methyl-2-oxopentanoate + H+ + NADH  (cytosol)
   Genes: leuB [b0073]

13. 2-Oxo-4-methyl-3-carboxypentanoate decarboxylation (OMCDC), EC 1.1.1.85
   3-Carboxy-4-methyl-2-oxopentanoate + H+ → 4-Methyl-2-oxopentanoate + CO2  (cytosol)
   Genes: none (spontaneous)

14. 3-isopropylmalate dehydratase (IPPMIa), EC 4.2.1.33
   3-Carboxy-2-hydroxy-4-methylpentanoate ⇌ 2-Isopropylmaleate + H2O  (cytosol)
   Genes: leuD [b0071] and leuC [b0072]

15. L-threonine deaminase (THRD_L), EC 4.3.1.19
   L-Threonine → 2-Oxobutanoate + Ammonium  (cytosol)
   Genes: tdcB [b3117] or ilvA [b3772]

Genes: ilvI, ilvH, ilvN, ilvB, ilvD, leuB, leuD, leuC, leuA, ilvC, ilvE, tyrB, tdcB, ilvA, avtA